# Liver carboxylesterase 1 (gene CES1, UniProt P23141, HMDBP00497, locus 16q22.2); also called ACAT, Acyl-coenzyme A:cholesterol acyltransferase, Brain carboxylesterase hBr1, Cocaine carboxylesterase, Egasyn, HMSE, Monocyte/macrophage serine esterase, REH, Retinyl ester hydrolase, Serine esterase 1, TGH, Triacylglycerol hydrolase, Carboxylesterase 1, Methylumbelliferyl-acetate deacetylase 1, CE-1, hCE-1 (part 4 of 28)

Organism: Homo sapiens

## Associated metabolites
TG(15:0/20:3(5Z,8Z,11Z)/22:4(7Z,10Z,13Z,16Z)); TG(15:0/20:3(5Z,8Z,11Z)/22:5(4Z,7Z,10Z,13Z,16Z)); TG(15:0/20:3(5Z,8Z,11Z)/18:3(9Z,12Z,15Z)); TG(15:0/20:3(5Z,8Z,11Z)/18:4(6Z,9Z,12Z,15Z)); TG(15:0/20:3(5Z,8Z,11Z)/20:4(8Z,11Z,14Z,17Z)); TG(15:0/20:3(5Z,8Z,11Z)/20:5(5Z,8Z,11Z,14Z,17Z)); TG(15:0/20:3(5Z,8Z,11Z)/22:5(7Z,10Z,13Z,16Z,19Z)); TG(15:0/20:3(5Z,8Z,11Z)/22:6(4Z,7Z,10Z,13Z,16Z,19Z)); TG(15:0/20:3(5Z,8Z,11Z)/O-18:0); TG(15:0/22:1(13Z)/15:0); TG(15:0/22:1(13Z)/16:0); TG(15:0/22:1(13Z)/18:0); TG(15:0/22:1(13Z)/20:0); TG(15:0/22:1(13Z)/22:0); TG(15:0/22:1(13Z)/24:0); TG(15:0/22:1(13Z)/14:1(9Z)); TG(15:0/22:1(13Z)/16:1(9Z)); TG(15:0/22:1(13Z)/18:1(11Z)); TG(15:0/22:1(13Z)/18:1(9Z)); TG(15:0/22:1(13Z)/20:1(11Z)); TG(15:0/22:1(13Z)/20:3(5Z,8Z,11Z)); TG(15:0/22:1(13Z)/22:1(13Z)); TG(15:0/22:1(13Z)/24:1(15Z)); TG(15:0/22:1(13Z)/18:2(9Z,12Z)); TG(15:0/22:1(13Z)/18:3(6Z,9Z,12Z)); TG(15:0/22:1(13Z)/20:2n6); TG(15:0/22:1(13Z)/20:3n6); TG(15:0/22:1(13Z)/20:4(5Z,8Z,11Z,14Z)); TG(15:0/22:1(13Z)/22:2(13Z,16Z)); TG(15:0/22:1(13Z)/22:4(7Z,10Z,13Z,16Z)); TG(15:0/22:1(13Z)/22:5(4Z,7Z,10Z,13Z,16Z)); TG(15:0/22:1(13Z)/18:3(9Z,12Z,15Z)); TG(15:0/22:1(13Z)/18:4(6Z,9Z,12Z,15Z)); TG(15:0/22:1(13Z)/20:4(8Z,11Z,14Z,17Z)); TG(15:0/22:1(13Z)/20:5(5Z,8Z,11Z,14Z,17Z)); TG(15:0/22:1(13Z)/22:5(7Z,10Z,13Z,16Z,19Z)); TG(15:0/22:1(13Z)/22:6(4Z,7Z,10Z,13Z,16Z,19Z)); TG(15:0/22:1(13Z)/O-18:0); TG(15:0/24:1(15Z)/15:0); TG(15:0/24:1(15Z)/16:0); TG(15:0/24:1(15Z)/18:0); TG(15:0/24:1(15Z)/20:0); TG(15:0/24:1(15Z)/22:0); TG(15:0/24:1(15Z)/24:0); TG(15:0/24:1(15Z)/14:1(9Z)); TG(15:0/24:1(15Z)/16:1(9Z)); TG(15:0/24:1(15Z)/18:1(11Z)); TG(15:0/24:1(15Z)/18:1(9Z)); TG(15:0/24:1(15Z)/20:1(11Z)); TG(15:0/24:1(15Z)/20:3(5Z,8Z,11Z)); TG(15:0/24:1(15Z)/22:1(13Z)); TG(15:0/24:1(15Z)/24:1(15Z)); TG(15:0/24:1(15Z)/18:2(9Z,12Z)); TG(15:0/24:1(15Z)/18:3(6Z,9Z,12Z)); TG(15:0/24:1(15Z)/20:2n6); TG(15:0/24:1(15Z)/20:3n6); TG(15:0/24:1(15Z)/20:4(5Z,8Z,11Z,14Z)); TG(15:0/24:1(15Z)/22:2(13Z,16Z)); TG(15:0/24:1(15Z)/22:4(7Z,10Z,13Z,16Z)); TG(15:0/24:1(15Z)/22:5(4Z,7Z,10Z,13Z,16Z)); TG(15:0/24:1(15Z)/18:3(9Z,12Z,15Z)); TG(15:0/24:1(15Z)/18:4(6Z,9Z,12Z,15Z)); TG(15:0/24:1(15Z)/20:4(8Z,11Z,14Z,17Z)); TG(15:0/24:1(15Z)/20:5(5Z,8Z,11Z,14Z,17Z)); TG(15:0/24:1(15Z)/22:5(7Z,10Z,13Z,16Z,19Z)); TG(15:0/24:1(15Z)/22:6(4Z,7Z,10Z,13Z,16Z,19Z)); TG(15:0/24:1(15Z)/O-18:0); TG(15:0/18:2(9Z,12Z)/15:0); TG(15:0/18:2(9Z,12Z)/18:0); TG(15:0/18:2(9Z,12Z)/20:0); TG(15:0/18:2(9Z,12Z)/22:0); TG(15:0/18:2(9Z,12Z)/24:0); TG(15:0/18:2(9Z,12Z)/14:1(9Z)); TG(15:0/18:2(9Z,12Z)/16:1(9Z)); TG(15:0/18:2(9Z,12Z)/18:1(11Z)); TG(15:0/18:2(9Z,12Z)/18:1(9Z)); TG(15:0/18:2(9Z,12Z)/20:1(11Z)); TG(15:0/18:2(9Z,12Z)/20:3(5Z,8Z,11Z)); TG(15:0/18:2(9Z,12Z)/22:1(13Z)); TG(15:0/18:2(9Z,12Z)/24:1(15Z)); TG(15:0/18:2(9Z,12Z)/18:3(6Z,9Z,12Z)); TG(15:0/18:2(9Z,12Z)/20:2n6); TG(15:0/18:2(9Z,12Z)/20:3n6); TG(15:0/18:2(9Z,12Z)/20:4(5Z,8Z,11Z,14Z)); TG(15:0/18:2(9Z,12Z)/22:2(13Z,16Z)); TG(15:0/18:2(9Z,12Z)/22:4(7Z,10Z,13Z,16Z)); TG(15:0/18:2(9Z,12Z)/22:5(4Z,7Z,10Z,13Z,16Z)); TG(15:0/18:2(9Z,12Z)/18:3(9Z,12Z,15Z)); TG(15:0/18:2(9Z,12Z)/18:4(6Z,9Z,12Z,15Z)); TG(15:0/18:2(9Z,12Z)/20:4(8Z,11Z,14Z,17Z)); TG(15:0/18:2(9Z,12Z)/20:5(5Z,8Z,11Z,14Z,17Z)); TG(15:0/18:2(9Z,12Z)/22:5(7Z,10Z,13Z,16Z,19Z)); TG(15:0/18:2(9Z,12Z)/22:6(4Z,7Z,10Z,13Z,16Z,19Z)); TG(15:0/18:2(9Z,12Z)/O-18:0); TG(15:0/18:3(6Z,9Z,12Z)/15:0); TG(15:0/18:3(6Z,9Z,12Z)/16:0); TG(15:0/18:3(6Z,9Z,12Z)/18:0); TG(15:0/18:3(6Z,9Z,12Z)/20:0); TG(15:0/18:3(6Z,9Z,12Z)/22:0); TG(15:0/18:3(6Z,9Z,12Z)/24:0); TG(15:0/18:3(6Z,9Z,12Z)/14:1(9Z)); TG(15:0/18:3(6Z,9Z,12Z)/16:1(9Z)); TG(15:0/18:3(6Z,9Z,12Z)/18:1(11Z)); TG(15:0/18:3(6Z,9Z,12Z)/18:1(9Z)); TG(15:0/18:3(6Z,9Z,12Z)/20:1(11Z)); TG(15:0/18:3(6Z,9Z,12Z)/20:3(5Z,8Z,11Z)); TG(15:0/18:3(6Z,9Z,12Z)/22:1(13Z)); TG(15:0/18:3(6Z,9Z,12Z)/24:1(15Z)); TG(15:0/18:3(6Z,9Z,12Z)/18:2(9Z,12Z)); TG(15:0/18:3(6Z,9Z,12Z)/18:3(6Z,9Z,12Z)); TG(15:0/18:3(6Z,9Z,12Z)/20:2n6); TG(15:0/18:3(6Z,9Z,12Z)/20:3n6); TG(15:0/18:3(6Z,9Z,12Z)/20:4(5Z,8Z,11Z,14Z)); TG(15:0/18:3(6Z,9Z,12Z)/22:2(13Z,16Z)); TG(15:0/18:3(6Z,9Z,12Z)/22:4(7Z,10Z,13Z,16Z)); TG(15:0/18:3(6Z,9Z,12Z)/22:5(4Z,7Z,10Z,13Z,16Z)); TG(15:0/18:3(6Z,9Z,12Z)/18:3(9Z,12Z,15Z)); TG(15:0/18:3(6Z,9Z,12Z)/18:4(6Z,9Z,12Z,15Z)); TG(15:0/18:3(6Z,9Z,12Z)/20:4(8Z,11Z,14Z,17Z)); TG(15:0/18:3(6Z,9Z,12Z)/20:5(5Z,8Z,11Z,14Z,17Z)); TG(15:0/18:3(6Z,9Z,12Z)/22:5(7Z,10Z,13Z,16Z,19Z)); TG(15:0/18:3(6Z,9Z,12Z)/22:6(4Z,7Z,10Z,13Z,16Z,19Z)); TG(15:0/18:3(6Z,9Z,12Z)/O-18:0); TG(15:0/20:2n6/15:0); TG(15:0/20:2n6/16:0); TG(15:0/20:2n6/18:0); TG(15:0/20:2n6/20:0); TG(15:0/20:2n6/22:0); TG(15:0/20:2n6/24:0); TG(15:0/20:2n6/14:1(9Z)); TG(15:0/20:2n6/16:1(9Z)); TG(15:0/20:2n6/18:1(11Z)); TG(15:0/20:2n6/18:1(9Z)); TG(15:0/20:2n6/20:1(11Z)); TG(15:0/20:2n6/20:3(5Z,8Z,11Z)); TG(15:0/20:2n6/22:1(13Z)); TG(15:0/20:2n6/24:1(15Z)); TG(15:0/20:2n6/18:2(9Z,12Z)); TG(15:0/20:2n6/18:3(6Z,9Z,12Z)); TG(15:0/20:2n6/20:2n6); TG(15:0/20:2n6/20:3n6); TG(15:0/20:2n6/20:4(5Z,8Z,11Z,14Z)); TG(15:0/20:2n6/22:2(13Z,16Z)); TG(15:0/20:2n6/22:4(7Z,10Z,13Z,16Z)); TG(15:0/20:2n6/22:5(4Z,7Z,10Z,13Z,16Z)); TG(15:0/20:2n6/18:3(9Z,12Z,15Z)); TG(15:0/20:2n6/18:4(6Z,9Z,12Z,15Z)); TG(15:0/20:2n6/20:4(8Z,11Z,14Z,17Z)); TG(15:0/20:2n6/20:5(5Z,8Z,11Z,14Z,17Z)); TG(15:0/20:2n6/22:5(7Z,10Z,13Z,16Z,19Z)); TG(15:0/20:2n6/22:6(4Z,7Z,10Z,13Z,16Z,19Z)); TG(15:0/20:2n6/O-18:0); TG(15:0/20:3n6/15:0); TG(15:0/20:3n6/16:0); TG(15:0/20:3n6/18:0); TG(15:0/20:3n6/20:0); TG(15:0/20:3n6/22:0); TG(15:0/20:3n6/24:0); TG(15:0/20:3n6/14:1(9Z)); TG(15:0/20:3n6/16:1(9Z)); TG(15:0/20:3n6/18:1(11Z)); TG(15:0/20:3n6/18:1(9Z)); TG(15:0/20:3n6/20:1(11Z)); TG(15:0/20:3n6/20:3(5Z,8Z,11Z)); TG(15:0/20:3n6/22:1(13Z)); TG(15:0/20:3n6/24:1(15Z)); TG(15:0/20:3n6/18:2(9Z,12Z)); TG(15:0/20:3n6/18:3(6Z,9Z,12Z)); TG(15:0/20:3n6/20:2n6); TG(15:0/20:3n6/20:3n6); TG(15:0/20:3n6/20:4(5Z,8Z,11Z,14Z)); TG(15:0/20:3n6/22:2(13Z,16Z)); TG(15:0/20:3n6/22:4(7Z,10Z,13Z,16Z)); TG(15:0/20:3n6/22:5(4Z,7Z,10Z,13Z,16Z)); TG(15:0/20:3n6/18:3(9Z,12Z,15Z)); TG(15:0/20:3n6/18:4(6Z,9Z,12Z,15Z)); TG(15:0/20:3n6/20:4(8Z,11Z,14Z,17Z)); TG(15:0/20:3n6/20:5(5Z,8Z,11Z,14Z,17Z)); TG(15:0/20:3n6/22:5(7Z,10Z,13Z,16Z,19Z)); TG(15:0/20:3n6/22:6(4Z,7Z,10Z,13Z,16Z,19Z)); TG(15:0/20:3n6/O-18:0); TG(15:0/20:4(5Z,8Z,11Z,14Z)/15:0); TG(15:0/20:4(5Z,8Z,11Z,14Z)/16:0); TG(15:0/20:4(5Z,8Z,11Z,14Z)/18:0); TG(15:0/20:4(5Z,8Z,11Z,14Z)/20:0); TG(15:0/20:4(5Z,8Z,11Z,14Z)/22:0); TG(15:0/20:4(5Z,8Z,11Z,14Z)/24:0); TG(15:0/20:4(5Z,8Z,11Z,14Z)/14:1(9Z)); TG(15:0/20:4(5Z,8Z,11Z,14Z)/16:1(9Z)); TG(15:0/20:4(5Z,8Z,11Z,14Z)/18:1(11Z)); TG(15:0/20:4(5Z,8Z,11Z,14Z)/18:1(9Z)); TG(15:0/20:4(5Z,8Z,11Z,14Z)/20:1(11Z)); TG(15:0/20:4(5Z,8Z,11Z,14Z)/20:3(5Z,8Z,11Z)); TG(15:0/20:4(5Z,8Z,11Z,14Z)/22:1(13Z)); TG(15:0/20:4(5Z,8Z,11Z,14Z)/24:1(15Z)); TG(15:0/20:4(5Z,8Z,11Z,14Z)/18:2(9Z,12Z)); TG(15:0/20:4(5Z,8Z,11Z,14Z)/18:3(6Z,9Z,12Z)); TG(15:0/20:4(5Z,8Z,11Z,14Z)/20:2n6); TG(15:0/20:4(5Z,8Z,11Z,14Z)/20:3n6); TG(15:0/20:4(5Z,8Z,11Z,14Z)/20:4(5Z,8Z,11Z,14Z)); TG(15:0/20:4(5Z,8Z,11Z,14Z)/22:2(13Z,16Z)); TG(15:0/20:4(5Z,8Z,11Z,14Z)/22:4(7Z,10Z,13Z,16Z)); TG(15:0/20:4(5Z,8Z,11Z,14Z)/22:5(4Z,7Z,10Z,13Z,16Z)); TG(15:0/20:4(5Z,8Z,11Z,14Z)/18:3(9Z,12Z,15Z)); TG(15:0/20:4(5Z,8Z,11Z,14Z)/18:4(6Z,9Z,12Z,15Z)); TG(15:0/20:4(5Z,8Z,11Z,14Z)/20:4(8Z,11Z,14Z,17Z)); TG(15:0/20:4(5Z,8Z,11Z,14Z)/20:5(5Z,8Z,11Z,14Z,17Z)); TG(15:0/20:4(5Z,8Z,11Z,14Z)/22:5(7Z,10Z,13Z,16Z,19Z)); TG(15:0/20:4(5Z,8Z,11Z,14Z)/22:6(4Z,7Z,10Z,13Z,16Z,19Z)); TG(15:0/20:4(5Z,8Z,11Z,14Z)/O-18:0); TG(15:0/22:2(13Z,16Z)/15:0); TG(15:0/22:2(13Z,16Z)/16:0); TG(15:0/22:2(13Z,16Z)/18:0); TG(15:0/22:2(13Z,16Z)/20:0); TG(15:0/22:2(13Z,16Z)/22:0); TG(15:0/22:2(13Z,16Z)/24:0); TG(15:0/22:2(13Z,16Z)/14:1(9Z)); TG(15:0/22:2(13Z,16Z)/16:1(9Z)); TG(15:0/22:2(13Z,16Z)/18:1(11Z)); TG(15:0/22:2(13Z,16Z)/18:1(9Z)); TG(15:0/22:2(13Z,16Z)/20:1(11Z)); TG(15:0/22:2(13Z,16Z)/20:3(5Z,8Z,11Z)); TG(15:0/22:2(13Z,16Z)/22:1(13Z)); TG(15:0/22:2(13Z,16Z)/24:1(15Z)); TG(15:0/22:2(13Z,16Z)/18:2(9Z,12Z)); TG(15:0/22:2(13Z,16Z)/18:3(6Z,9Z,12Z)); TG(15:0/22:2(13Z,16Z)/20:2n6); TG(15:0/22:2(13Z,16Z)/20:3n6); TG(15:0/22:2(13Z,16Z)/20:4(5Z,8Z,11Z,14Z)); TG(15:0/22:2(13Z,16Z)/22:2(13Z,16Z)); TG(15:0/22:2(13Z,16Z)/22:4(7Z,10Z,13Z,16Z)); TG(15:0/22:2(13Z,16Z)/22:5(4Z,7Z,10Z,13Z,16Z)); TG(15:0/22:2(13Z,16Z)/18:3(9Z,12Z,15Z)); TG(15:0/22:2(13Z,16Z)/18:4(6Z,9Z,12Z,15Z)); TG(15:0/22:2(13Z,16Z)/20:4(8Z,11Z,14Z,17Z)); TG(15:0/22:2(13Z,16Z)/20:5(5Z,8Z,11Z,14Z,17Z)); TG(15:0/22:2(13Z,16Z)/22:5(7Z,10Z,13Z,16Z,19Z)); TG(15:0/22:2(13Z,16Z)/22:6(4Z,7Z,10Z,13Z,16Z,19Z)); TG(15:0/22:2(13Z,16Z)/O-18:0); TG(15:0/22:4(7Z,10Z,13Z,16Z)/15:0); TG(15:0/22:4(7Z,10Z,13Z,16Z)/16:0); TG(15:0/22:4(7Z,10Z,13Z,16Z)/18:0); TG(15:0/22:4(7Z,10Z,13Z,16Z)/20:0); TG(15:0/22:4(7Z,10Z,13Z,16Z)/22:0); TG(15:0/22:4(7Z,10Z,13Z,16Z)/24:0); TG(15:0/22:4(7Z,10Z,13Z,16Z)/14:1(9Z)); TG(15:0/22:4(7Z,10Z,13Z,16Z)/16:1(9Z)); TG(15:0/22:4(7Z,10Z,13Z,16Z)/18:1(11Z)); TG(15:0/22:4(7Z,10Z,13Z,16Z)/18:1(9Z)); TG(15:0/22:4(7Z,10Z,13Z,16Z)/20:1(11Z)); TG(15:0/22:4(7Z,10Z,13Z,16Z)/20:3(5Z,8Z,11Z)); TG(15:0/22:4(7Z,10Z,13Z,16Z)/22:1(13Z)); TG(15:0/22:4(7Z,10Z,13Z,16Z)/24:1(15Z)); TG(15:0/22:4(7Z,10Z,13Z,16Z)/18:2(9Z,12Z)); TG(15:0/22:4(7Z,10Z,13Z,16Z)/18:3(6Z,9Z,12Z)); TG(15:0/22:4(7Z,10Z,13Z,16Z)/20:2n6); TG(15:0/22:4(7Z,10Z,13Z,16Z)/20:3n6); TG(15:0/22:4(7Z,10Z,13Z,16Z)/20:4(5Z,8Z,11Z,14Z)); TG(15:0/22:4(7Z,10Z,13Z,16Z)/22:2(13Z,16Z)); TG(15:0/22:4(7Z,10Z,13Z,16Z)/22:4(7Z,10Z,13Z,16Z)); TG(15:0/22:4(7Z,10Z,13Z,16Z)/22:5(4Z,7Z,10Z,13Z,16Z)); TG(15:0/22:4(7Z,10Z,13Z,16Z)/18:3(9Z,12Z,15Z)); TG(15:0/22:4(7Z,10Z,13Z,16Z)/18:4(6Z,9Z,12Z,15Z)); TG(15:0/22:4(7Z,10Z,13Z,16Z)/20:4(8Z,11Z,14Z,17Z)); TG(15:0/22:4(7Z,10Z,13Z,16Z)/20:5(5Z,8Z,11Z,14Z,17Z)); TG(15:0/22:4(7Z,10Z,13Z,16Z)/22:5(7Z,10Z,13Z,16Z,19Z)); TG(15:0/22:4(7Z,10Z,13Z,16Z)/22:6(4Z,7Z,10Z,13Z,16Z,19Z)); TG(15:0/22:4(7Z,10Z,13Z,16Z)/O-18:0); TG(15:0/22:5(4Z,7Z,10Z,13Z,16Z)/15:0); TG(15:0/22:5(4Z,7Z,10Z,13Z,16Z)/16:0); TG(15:0/22:5(4Z,7Z,10Z,13Z,16Z)/18:0); TG(15:0/22:5(4Z,7Z,10Z,13Z,16Z)/20:0); TG(15:0/22:5(4Z,7Z,10Z,13Z,16Z)/22:0); TG(15:0/22:5(4Z,7Z,10Z,13Z,16Z)/24:0); TG(15:0/22:5(4Z,7Z,10Z,13Z,16Z)/14:1(9Z)); TG(15:0/22:5(4Z,7Z,10Z,13Z,16Z)/16:1(9Z)); TG(15:0/22:5(4Z,7Z,10Z,13Z,16Z)/18:1(11Z)); TG(15:0/22:5(4Z,7Z,10Z,13Z,16Z)/18:1(9Z)); TG(15:0/22:5(4Z,7Z,10Z,13Z,16Z)/20:1(11Z)); TG(15:0/22:5(4Z,7Z,10Z,13Z,16Z)/20:3(5Z,8Z,11Z)); TG(15:0/22:5(4Z,7Z,10Z,13Z,16Z)/22:1(13Z)); TG(15:0/22:5(4Z,7Z,10Z,13Z,16Z)/24:1(15Z)); TG(15:0/22:5(4Z,7Z,10Z,13Z,16Z)/18:2(9Z,12Z)); TG(15:0/22:5(4Z,7Z,10Z,13Z,16Z)/18:3(6Z,9Z,12Z)); TG(15:0/22:5(4Z,7Z,10Z,13Z,16Z)/20:2n6); TG(15:0/22:5(4Z,7Z,10Z,13Z,16Z)/20:3n6); TG(15:0/22:5(4Z,7Z,10Z,13Z,16Z)/20:4(5Z,8Z,11Z,14Z)); TG(15:0/22:5(4Z,7Z,10Z,13Z,16Z)/22:2(13Z,16Z)); TG(15:0/22:5(4Z,7Z,10Z,13Z,16Z)/22:4(7Z,10Z,13Z,16Z)); TG(15:0/22:5(4Z,7Z,10Z,13Z,16Z)/22:5(4Z,7Z,10Z,13Z,16Z)); TG(15:0/22:5(4Z,7Z,10Z,13Z,16Z)/18:3(9Z,12Z,15Z)); TG(15:0/22:5(4Z,7Z,10Z,13Z,16Z)/18:4(6Z,9Z,12Z,15Z)); TG(15:0/22:5(4Z,7Z,10Z,13Z,16Z)/20:4(8Z,11Z,14Z,17Z)); TG(15:0/22:5(4Z,7Z,10Z,13Z,16Z)/20:5(5Z,8Z,11Z,14Z,17Z)); TG(15:0/22:5(4Z,7Z,10Z,13Z,16Z)/22:5(7Z,10Z,13Z,16Z,19Z)); TG(15:0/22:5(4Z,7Z,10Z,13Z,16Z)/22:6(4Z,7Z,10Z,13Z,16Z,19Z)); TG(15:0/22:5(4Z,7Z,10Z,13Z,16Z)/O-18:0); TG(15:0/18:3(9Z,12Z,15Z)/15:0); TG(15:0/18:3(9Z,12Z,15Z)/16:0); TG(15:0/18:3(9Z,12Z,15Z)/18:0); TG(15:0/18:3(9Z,12Z,15Z)/20:0); TG(15:0/18:3(9Z,12Z,15Z)/22:0); TG(15:0/18:3(9Z,12Z,15Z)/24:0); TG(15:0/18:3(9Z,12Z,15Z)/14:1(9Z)); TG(15:0/18:3(9Z,12Z,15Z)/16:1(9Z)); TG(15:0/18:3(9Z,12Z,15Z)/18:1(11Z)); TG(15:0/18:3(9Z,12Z,15Z)/18:1(9Z)); TG(15:0/18:3(9Z,12Z,15Z)/20:1(11Z)); TG(15:0/18:3(9Z,12Z,15Z)/20:3(5Z,8Z,11Z)); TG(15:0/18:3(9Z,12Z,15Z)/22:1(13Z)); TG(15:0/18:3(9Z,12Z,15Z)/24:1(15Z)); TG(15:0/18:3(9Z,12Z,15Z)/18:2(9Z,12Z)); TG(15:0/18:3(9Z,12Z,15Z)/18:3(6Z,9Z,12Z)); TG(15:0/18:3(9Z,12Z,15Z)/20:2n6); TG(15:0/18:3(9Z,12Z,15Z)/20:3n6); TG(15:0/18:3(9Z,12Z,15Z)/20:4(5Z,8Z,11Z,14Z)); TG(15:0/18:3(9Z,12Z,15Z)/22:2(13Z,16Z)); TG(15:0/18:3(9Z,12Z,15Z)/22:4(7Z,10Z,13Z,16Z)); TG(15:0/18:3(9Z,12Z,15Z)/22:5(4Z,7Z,10Z,13Z,16Z)); TG(15:0/18:3(9Z,12Z,15Z)/18:3(9Z,12Z,15Z)); TG(15:0/18:3(9Z,12Z,15Z)/18:4(6Z,9Z,12Z,15Z)); TG(15:0/18:3(9Z,12Z,15Z)/20:4(8Z,11Z,14Z,17Z)); TG(15:0/18:3(9Z,12Z,15Z)/20:5(5Z,8Z,11Z,14Z,17Z)); TG(15:0/18:3(9Z,12Z,15Z)/22:5(7Z,10Z,13Z,16Z,19Z)); TG(15:0/18:3(9Z,12Z,15Z)/22:6(4Z,7Z,10Z,13Z,16Z,19Z)); TG(15:0/18:3(9Z,12Z,15Z)/O-18:0); TG(15:0/18:4(6Z,9Z,12Z,15Z)/15:0); TG(15:0/18:4(6Z,9Z,12Z,15Z)/16:0); TG(15:0/18:4(6Z,9Z,12Z,15Z)/18:0); TG(15:0/18:4(6Z,9Z,12Z,15Z)/20:0); TG(15:0/18:4(6Z,9Z,12Z,15Z)/22:0); TG(15:0/18:4(6Z,9Z,12Z,15Z)/24:0); TG(15:0/18:4(6Z,9Z,12Z,15Z)/14:1(9Z)); TG(15:0/18:4(6Z,9Z,12Z,15Z)/16:1(9Z)); TG(15:0/18:4(6Z,9Z,12Z,15Z)/18:1(11Z)); TG(15:0/18:4(6Z,9Z,12Z,15Z)/18:1(9Z)); TG(15:0/18:4(6Z,9Z,12Z,15Z)/20:1(11Z)); TG(15:0/18:4(6Z,9Z,12Z,15Z)/20:3(5Z,8Z,11Z)); TG(15:0/18:4(6Z,9Z,12Z,15Z)/22:1(13Z)); TG(15:0/18:4(6Z,9Z,12Z,15Z)/24:1(15Z)); TG(15:0/18:4(6Z,9Z,12Z,15Z)/18:2(9Z,12Z)); TG(15:0/18:4(6Z,9Z,12Z,15Z)/18:3(6Z,9Z,12Z)); TG(15:0/18:4(6Z,9Z,12Z,15Z)/20:2n6); TG(15:0/18:4(6Z,9Z,12Z,15Z)/20:3n6); TG(15:0/18:4(6Z,9Z,12Z,15Z)/20:4(5Z,8Z,11Z,14Z)); TG(15:0/18:4(6Z,9Z,12Z,15Z)/22:2(13Z,16Z)); TG(15:0/18:4(6Z,9Z,12Z,15Z)/22:4(7Z,10Z,13Z,16Z)); TG(15:0/18:4(6Z,9Z,12Z,15Z)/22:5(4Z,7Z,10Z,13Z,16Z)); TG(15:0/18:4(6Z,9Z,12Z,15Z)/18:3(9Z,12Z,15Z)); TG(15:0/18:4(6Z,9Z,12Z,15Z)/18:4(6Z,9Z,12Z,15Z)); TG(15:0/18:4(6Z,9Z,12Z,15Z)/20:4(8Z,11Z,14Z,17Z)); TG(15:0/18:4(6Z,9Z,12Z,15Z)/20:5(5Z,8Z,11Z,14Z,17Z)); TG(15:0/18:4(6Z,9Z,12Z,15Z)/22:5(7Z,10Z,13Z,16Z,19Z)); TG(15:0/18:4(6Z,9Z,12Z,15Z)/22:6(4Z,7Z,10Z,13Z,16Z,19Z)); TG(15:0/18:4(6Z,9Z,12Z,15Z)/O-18:0); TG(15:0/20:4(8Z,11Z,14Z,17Z)/15:0); TG(15:0/20:4(8Z,11Z,14Z,17Z)/16:0); TG(15:0/20:4(8Z,11Z,14Z,17Z)/18:0); TG(15:0/20:4(8Z,11Z,14Z,17Z)/20:0); TG(15:0/20:4(8Z,11Z,14Z,17Z)/22:0); TG(15:0/20:4(8Z,11Z,14Z,17Z)/24:0); TG(15:0/20:4(8Z,11Z,14Z,17Z)/14:1(9Z)); TG(15:0/20:4(8Z,11Z,14Z,17Z)/16:1(9Z)); TG(15:0/20:4(8Z,11Z,14Z,17Z)/18:1(11Z)); TG(15:0/20:4(8Z,11Z,14Z,17Z)/18:1(9Z)); TG(15:0/20:4(8Z,11Z,14Z,17Z)/20:1(11Z)); TG(15:0/20:4(8Z,11Z,14Z,17Z)/20:3(5Z,8Z,11Z)); TG(15:0/20:4(8Z,11Z,14Z,17Z)/22:1(13Z)); TG(15:0/20:4(8Z,11Z,14Z,17Z)/24:1(15Z)); TG(15:0/20:4(8Z,11Z,14Z,17Z)/18:2(9Z,12Z)); TG(15:0/20:4(8Z,11Z,14Z,17Z)/18:3(6Z,9Z,12Z)); TG(15:0/20:4(8Z,11Z,14Z,17Z)/20:2n6); TG(15:0/20:4(8Z,11Z,14Z,17Z)/20:3n6); TG(15:0/20:4(8Z,11Z,14Z,17Z)/20:4(5Z,8Z,11Z,14Z)); TG(15:0/20:4(8Z,11Z,14Z,17Z)/22:2(13Z,16Z)); TG(15:0/20:4(8Z,11Z,14Z,17Z)/22:4(7Z,10Z,13Z,16Z)); TG(15:0/20:4(8Z,11Z,14Z,17Z)/22:5(4Z,7Z,10Z,13Z,16Z)); TG(15:0/20:4(8Z,11Z,14Z,17Z)/18:3(9Z,12Z,15Z)); TG(15:0/20:4(8Z,11Z,14Z,17Z)/18:4(6Z,9Z,12Z,15Z)); TG(15:0/20:4(8Z,11Z,14Z,17Z)/20:4(8Z,11Z,14Z,17Z)); TG(15:0/20:4(8Z,11Z,14Z,17Z)/20:5(5Z,8Z,11Z,14Z,17Z)); TG(15:0/20:4(8Z,11Z,14Z,17Z)/22:5(7Z,10Z,13Z,16Z,19Z)); TG(15:0/20:4(8Z,11Z,14Z,17Z)/22:6(4Z,7Z,10Z,13Z,16Z,19Z)); TG(15:0/20:4(8Z,11Z,14Z,17Z)/O-18:0); TG(15:0/20:5(5Z,8Z,11Z,14Z,17Z)/15:0); TG(15:0/20:5(5Z,8Z,11Z,14Z,17Z)/16:0); TG(15:0/20:5(5Z,8Z,11Z,14Z,17Z)/18:0); TG(15:0/20:5(5Z,8Z,11Z,14Z,17Z)/20:0); TG(15:0/20:5(5Z,8Z,11Z,14Z,17Z)/22:0); TG(15:0/20:5(5Z,8Z,11Z,14Z,17Z)/24:0); TG(15:0/20:5(5Z,8Z,11Z,14Z,17Z)/14:1(9Z)); TG(15:0/20:5(5Z,8Z,11Z,14Z,17Z)/16:1(9Z)); TG(15:0/20:5(5Z,8Z,11Z,14Z,17Z)/18:1(11Z)); TG(15:0/20:5(5Z,8Z,11Z,14Z,17Z)/18:1(9Z)); TG(15:0/20:5(5Z,8Z,11Z,14Z,17Z)/20:1(11Z)); TG(15:0/20:5(5Z,8Z,11Z,14Z,17Z)/20:3(5Z,8Z,11Z)); TG(15:0/20:5(5Z,8Z,11Z,14Z,17Z)/22:1(13Z)); TG(15:0/20:5(5Z,8Z,11Z,14Z,17Z)/24:1(15Z)); TG(15:0/20:5(5Z,8Z,11Z,14Z,17Z)/18:2(9Z,12Z)); TG(15:0/20:5(5Z,8Z,11Z,14Z,17Z)/18:3(6Z,9Z,12Z)); TG(15:0/20:5(5Z,8Z,11Z,14Z,17Z)/20:2n6); TG(15:0/20:5(5Z,8Z,11Z,14Z,17Z)/20:3n6); TG(15:0/20:5(5Z,8Z,11Z,14Z,17Z)/20:4(5Z,8Z,11Z,14Z)); TG(15:0/20:5(5Z,8Z,11Z,14Z,17Z)/22:2(13Z,16Z)); TG(15:0/20:5(5Z,8Z,11Z,14Z,17Z)/22:4(7Z,10Z,13Z,16Z)); TG(15:0/20:5(5Z,8Z,11Z,14Z,17Z)/22:5(4Z,7Z,10Z,13Z,16Z)); TG(15:0/20:5(5Z,8Z,11Z,14Z,17Z)/18:3(9Z,12Z,15Z)); TG(15:0/20:5(5Z,8Z,11Z,14Z,17Z)/18:4(6Z,9Z,12Z,15Z)); TG(15:0/20:5(5Z,8Z,11Z,14Z,17Z)/20:4(8Z,11Z,14Z,17Z)); TG(15:0/20:5(5Z,8Z,11Z,14Z,17Z)/20:5(5Z,8Z,11Z,14Z,17Z)); TG(15:0/20:5(5Z,8Z,11Z,14Z,17Z)/22:5(7Z,10Z,13Z,16Z,19Z)); TG(15:0/20:5(5Z,8Z,11Z,14Z,17Z)/22:6(4Z,7Z,10Z,13Z,16Z,19Z)); TG(15:0/20:5(5Z,8Z,11Z,14Z,17Z)/O-18:0); TG(15:0/22:5(7Z,10Z,13Z,16Z,19Z)/15:0); TG(15:0/22:5(7Z,10Z,13Z,16Z,19Z)/16:0); TG(15:0/22:5(7Z,10Z,13Z,16Z,19Z)/18:0); TG(15:0/22:5(7Z,10Z,13Z,16Z,19Z)/20:0); TG(15:0/22:5(7Z,10Z,13Z,16Z,19Z)/22:0); TG(15:0/22:5(7Z,10Z,13Z,16Z,19Z)/24:0); TG(15:0/22:5(7Z,10Z,13Z,16Z,19Z)/14:1(9Z)); TG(15:0/22:5(7Z,10Z,13Z,16Z,19Z)/16:1(9Z)); TG(15:0/22:5(7Z,10Z,13Z,16Z,19Z)/18:1(11Z)); TG(15:0/22:5(7Z,10Z,13Z,16Z,19Z)/18:1(9Z)); TG(15:0/22:5(7Z,10Z,13Z,16Z,19Z)/20:1(11Z)); TG(15:0/22:5(7Z,10Z,13Z,16Z,19Z)/20:3(5Z,8Z,11Z)); TG(15:0/22:5(7Z,10Z,13Z,16Z,19Z)/22:1(13Z)); TG(15:0/22:5(7Z,10Z,13Z,16Z,19Z)/24:1(15Z)); TG(15:0/22:5(7Z,10Z,13Z,16Z,19Z)/18:2(9Z,12Z)); TG(15:0/22:5(7Z,10Z,13Z,16Z,19Z)/18:3(6Z,9Z,12Z)); TG(15:0/22:5(7Z,10Z,13Z,16Z,19Z)/20:2n6); TG(15:0/22:5(7Z,10Z,13Z,16Z,19Z)/20:3n6); TG(15:0/22:5(7Z,10Z,13Z,16Z,19Z)/20:4(5Z,8Z,11Z,14Z)); TG(15:0/22:5(7Z,10Z,13Z,16Z,19Z)/22:2(13Z,16Z)); TG(15:0/22:5(7Z,10Z,13Z,16Z,19Z)/22:4(7Z,10Z,13Z,16Z)); TG(15:0/22:5(7Z,10Z,13Z,16Z,19Z)/22:5(4Z,7Z,10Z,13Z,16Z)); TG(15:0/22:5(7Z,10Z,13Z,16Z,19Z)/18:3(9Z,12Z,15Z)); TG(15:0/22:5(7Z,10Z,13Z,16Z,19Z)/18:4(6Z,9Z,12Z,15Z)); TG(15:0/22:5(7Z,10Z,13Z,16Z,19Z)/20:4(8Z,11Z,14Z,17Z)); TG(15:0/22:5(7Z,10Z,13Z,16Z,19Z)/20:5(5Z,8Z,11Z,14Z,17Z)); TG(15:0/22:5(7Z,10Z,13Z,16Z,19Z)/22:5(7Z,10Z,13Z,16Z,19Z)); TG(15:0/22:5(7Z,10Z,13Z,16Z,19Z)/22:6(4Z,7Z,10Z,13Z,16Z,19Z)); TG(15:0/22:5(7Z,10Z,13Z,16Z,19Z)/O-18:0); TG(15:0/22:6(4Z,7Z,10Z,13Z,16Z,19Z)/15:0); TG(15:0/22:6(4Z,7Z,10Z,13Z,16Z,19Z)/16:0); TG(15:0/22:6(4Z,7Z,10Z,13Z,16Z,19Z)/18:0); TG(15:0/22:6(4Z,7Z,10Z,13Z,16Z,19Z)/20:0); TG(15:0/22:6(4Z,7Z,10Z,13Z,16Z,19Z)/22:0); TG(15:0/22:6(4Z,7Z,10Z,13Z,16Z,19Z)/24:0); TG(15:0/22:6(4Z,7Z,10Z,13Z,16Z,19Z)/14:1(9Z)); TG(15:0/22:6(4Z,7Z,10Z,13Z,16Z,19Z)/16:1(9Z)); TG(15:0/22:6(4Z,7Z,10Z,13Z,16Z,19Z)/18:1(11Z)); TG(15:0/22:6(4Z,7Z,10Z,13Z,16Z,19Z)/18:1(9Z)); TG(15:0/22:6(4Z,7Z,10Z,13Z,16Z,19Z)/20:1(11Z)); TG(15:0/22:6(4Z,7Z,10Z,13Z,16Z,19Z)/20:3(5Z,8Z,11Z)); TG(15:0/22:6(4Z,7Z,10Z,13Z,16Z,19Z)/22:1(13Z)); TG(15:0/22:6(4Z,7Z,10Z,13Z,16Z,19Z)/24:1(15Z)); TG(15:0/22:6(4Z,7Z,10Z,13Z,16Z,19Z)/18:2(9Z,12Z)); TG(15:0/22:6(4Z,7Z,10Z,13Z,16Z,19Z)/18:3(6Z,9Z,12Z)); TG(15:0/22:6(4Z,7Z,10Z,13Z,16Z,19Z)/20:2n6); TG(15:0/22:6(4Z,7Z,10Z,13Z,16Z,19Z)/20:3n6); TG(15:0/22:6(4Z,7Z,10Z,13Z,16Z,19Z)/20:4(5Z,8Z,11Z,14Z)); TG(15:0/22:6(4Z,7Z,10Z,13Z,16Z,19Z)/22:2(13Z,16Z)); TG(15:0/22:6(4Z,7Z,10Z,13Z,16Z,19Z)/22:4(7Z,10Z,13Z,16Z)); TG(15:0/22:6(4Z,7Z,10Z,13Z,16Z,19Z)/22:5(4Z,7Z,10Z,13Z,16Z)); TG(15:0/22:6(4Z,7Z,10Z,13Z,16Z,19Z)/18:3(9Z,12Z,15Z)); TG(15:0/22:6(4Z,7Z,10Z,13Z,16Z,19Z)/18:4(6Z,9Z,12Z,15Z)); TG(15:0/22:6(4Z,7Z,10Z,13Z,16Z,19Z)/20:4(8Z,11Z,14Z,17Z)); TG(15:0/22:6(4Z,7Z,10Z,13Z,16Z,19Z)/20:5(5Z,8Z,11Z,14Z,17Z)); TG(15:0/22:6(4Z,7Z,10Z,13Z,16Z,19Z)/22:5(7Z,10Z,13Z,16Z,19Z)); TG(15:0/22:6(4Z,7Z,10Z,13Z,16Z,19Z)/22:6(4Z,7Z,10Z,13Z,16Z,19Z)); TG(15:0/22:6(4Z,7Z,10Z,13Z,16Z,19Z)/O-18:0); TG(15:0/O-18:0/15:0); TG(15:0/O-18:0/16:0); TG(15:0/O-18:0/18:0); TG(15:0/O-18:0/20:0); TG(15:0/O-18:0/22:0); TG(15:0/O-18:0/24:0); TG(15:0/O-18:0/14:1(9Z)); TG(15:0/O-18:0/16:1(9Z)); TG(15:0/O-18:0/18:1(11Z)); TG(15:0/O-18:0/18:1(9Z)); TG(15:0/O-18:0/20:1(11Z)); TG(15:0/O-18:0/20:3(5Z,8Z,11Z)); TG(15:0/O-18:0/22:1(13Z)); TG(15:0/O-18:0/24:1(15Z)); TG(15:0/O-18:0/18:2(9Z,12Z)); TG(15:0/O-18:0/18:3(6Z,9Z,12Z)); TG(15:0/O-18:0/20:2n6); TG(15:0/O-18:0/20:3n6); TG(15:0/O-18:0/20:4(5Z,8Z,11Z,14Z)); TG(15:0/O-18:0/22:2(13Z,16Z)); TG(15:0/O-18:0/22:4(7Z,10Z,13Z,16Z)); TG(15:0/O-18:0/22:5(4Z,7Z,10Z,13Z,16Z)); TG(15:0/O-18:0/18:3(9Z,12Z,15Z)); TG(15:0/O-18:0/18:4(6Z,9Z,12Z,15Z)); TG(15:0/O-18:0/20:4(8Z,11Z,14Z,17Z)); TG(15:0/O-18:0/20:5(5Z,8Z,11Z,14Z,17Z)); TG(15:0/O-18:0/22:5(7Z,10Z,13Z,16Z,19Z)); TG(15:0/O-18:0/22:6(4Z,7Z,10Z,13Z,16Z,19Z)); TG(16:0/14:0/20:0); TG(16:0/14:0/22:0); TG(16:0/14:0/24:0); TG(16:0/14:0/14:1(9Z)); TG(16:0/14:0/18:1(11Z)); TG(16:0/14:0/20:1(11Z)); TG(16:0/14:0/20:3(5Z,8Z,11Z)); TG(16:0/14:0/22:1(13Z)); TG(16:0/14:0/24:1(15Z)); TG(16:0/14:0/18:3(6Z,9Z,12Z)); TG(16:0/14:0/20:2n6); TG(16:0/14:0/20:3n6); TG(16:0/14:0/20:4(5Z,8Z,11Z,14Z)); TG(16:0/14:0/22:2(13Z,16Z)); TG(16:0/14:0/22:4(7Z,10Z,13Z,16Z)); TG(16:0/14:0/22:5(4Z,7Z,10Z,13Z,16Z)); TG(16:0/14:0/18:3(9Z,12Z,15Z)); TG(16:0/14:0/18:4(6Z,9Z,12Z,15Z)); TG(16:0/14:0/20:4(8Z,11Z,14Z,17Z)); TG(16:0/14:0/20:5(5Z,8Z,11Z,14Z,17Z)); TG(16:0/14:0/22:5(7Z,10Z,13Z,16Z,19Z)); TG(16:0/14:0/22:6(4Z,7Z,10Z,13Z,16Z,19Z)); TG(16:0/14:0/O-18:0); TG(16:0/15:0/16:0); TG(16:0/15:0/18:0); TG(16:0/15:0/20:0); TG(16:0/15:0/22:0); TG(16:0/15:0/24:0); TG(16:0/15:0/14:1(9Z)); TG(16:0/15:0/16:1(9Z)); TG(16:0/15:0/18:1(11Z)); TG(16:0/15:0/18:1(9Z)); TG(16:0/15:0/20:1(11Z)); TG(16:0/15:0/20:3(5Z,8Z,11Z)); TG(16:0/15:0/22:1(13Z)); TG(16:0/15:0/24:1(15Z)); TG(16:0/15:0/18:2(9Z,12Z)); TG(16:0/15:0/18:3(6Z,9Z,12Z)); TG(16:0/15:0/20:2n6); TG(16:0/15:0/20:3n6); TG(16:0/15:0/20:4(5Z,8Z,11Z,14Z)); TG(16:0/15:0/22:2(13Z,16Z)); TG(16:0/15:0/22:4(7Z,10Z,13Z,16Z)); TG(16:0/15:0/22:5(4Z,7Z,10Z,13Z,16Z)); TG(16:0/15:0/18:3(9Z,12Z,15Z)); TG(16:0/15:0/18:4(6Z,9Z,12Z,15Z)); TG(16:0/15:0/20:4(8Z,11Z,14Z,17Z)); TG(16:0/15:0/20:5(5Z,8Z,11Z,14Z,17Z)); TG(16:0/15:0/22:5(7Z,10Z,13Z,16Z,19Z)); TG(16:0/15:0/22:6(4Z,7Z,10Z,13Z,16Z,19Z)); TG(16:0/15:0/O-18:0); TG(16:0/16:0/22:0); TG(16:0/16:0/24:0); TG(16:0/16:0/14:1(9Z)); TG(16:0/16:0/20:3(5Z,8Z,11Z)); TG(16:0/16:0/22:1(13Z)); TG(16:0/16:0/24:1(15Z)); TG(16:0/16:0/18:3(6Z,9Z,12Z)); TG(16:0/16:0/20:2n6); TG(16:0/16:0/20:3n6); TG(16:0/16:0/22:2(13Z,16Z)); TG(16:0/16:0/22:4(7Z,10Z,13Z,16Z)); TG(16:0/16:0/22:5(4Z,7Z,10Z,13Z,16Z)); TG(16:0/16:0/18:4(6Z,9Z,12Z,15Z)); TG(16:0/16:0/20:4(8Z,11Z,14Z,17Z)); TG(16:0/16:0/20:5(5Z,8Z,11Z,14Z,17Z)); TG(16:0/16:0/22:5(7Z,10Z,13Z,16Z,19Z)); TG(16:0/16:0/O-18:0); TG(16:0/18:0/16:0); TG(16:0/18:0/22:0); TG(16:0/18:0/24:0); TG(16:0/18:0/14:1(9Z)); TG(16:0/18:0/16:1(9Z)); TG(16:0/18:0/18:1(11Z)); TG(16:0/18:0/20:3(5Z,8Z,11Z)); TG(16:0/18:0/22:1(13Z)); TG(16:0/18:0/24:1(15Z)); TG(16:0/18:0/18:3(6Z,9Z,12Z)); TG(16:0/18:0/20:2n6); TG(16:0/18:0/20:3n6); TG(16:0/18:0/22:2(13Z,16Z)); TG(16:0/18:0/22:4(7Z,10Z,13Z,16Z)); TG(16:0/18:0/22:5(4Z,7Z,10Z,13Z,16Z)); TG(16:0/18:0/18:3(9Z,12Z,15Z)); TG(16:0/18:0/18:4(6Z,9Z,12Z,15Z)); TG(16:0/18:0/20:4(8Z,11Z,14Z,17Z)); TG(16:0/18:0/20:5(5Z,8Z,11Z,14Z,17Z)); TG(16:0/18:0/22:5(7Z,10Z,13Z,16Z,19Z)); TG(16:0/18:0/22:6(4Z,7Z,10Z,13Z,16Z,19Z)); TG(16:0/18:0/O-18:0); TG(16:0/20:0/16:0); TG(16:0/20:0/18:0); TG(16:0/20:0/22:0); TG(16:0/20:0/24:0); TG(16:0/20:0/14:1(9Z)); TG(16:0/20:0/16:1(9Z)); TG(16:0/20:0/18:1(11Z)); TG(16:0/20:0/18:1(9Z)); TG(16:0/20:0/20:3(5Z,8Z,11Z)); TG(16:0/20:0/22:1(13Z)); TG(16:0/20:0/24:1(15Z))